Phenylalanine metabolism in Staphylococcus aureus PPUKM 261 2009
Subsystem of AGORA2 Staphylococcus aureus PPUKM 261 2009, a genome-scale metabolic model of Staphylococcus aureus PPUKM 261 2009, version 2.01. It holds 11 reactions and 12 genes.

- D-Erythrose 4-phosphate + H2O + Phosphoenolpyruvate → 2-Dehydro-3-deoxy-D-arabino-heptonate 7-phosphate + phosphate in the cytosol. 3-deoxy-D-arabino-heptulosonate 7-phosphate synthetase (EC 4.1.2.15), encoded by unknown genes and C766_RS0108640. MetaNetX MNXR1486.
- 2-Dehydro-3-deoxy-D-arabino-heptonate 7-phosphate → 3-Dehydroquinate + phosphate in the cytosol. 3-dehydroquinate synthase (EC 4.2.3.4), encoded by C766_RS0107305. MetaNetX MNXR1594.
- 3-Dehydroquinate → 3-Dehydroshikimate + H2O in the cytosol. 3-dehydroquinate dehydratase, irreversible (EC 4.2.1.10), encoded by C766_RS0104400. MetaNetX MNXR55233.
- 3-Dehydroshikimate + H+ + NADPH ⇌ NADP+ + Shikimate in the cytosol. shikimate dehydrogenase (EC 1.1.1.25), encoded by C766_RS0107950. MetaNetX MNXR55917.
- ATP + Shikimate → ADP + H+ + Shikimate 5-phosphate in the cytosol. shikimate kinase (EC 2.7.1.71), encoded by 1235275.3.1592_1.peg. MetaNetX MNXR4842.
- Phosphoenolpyruvate + Shikimate 5-phosphate ⇌ 5-O-(1-Carboxyvinyl)-3-phosphoshikimate + phosphate in the cytosol. 3-phosphoshikimate 1-carboxyvinyltransferase (EC 2.5.1.19), encoded by 1235275.3.1510_6.peg. MetaNetX MNXR4464.
- 5-O-(1-Carboxyvinyl)-3-phosphoshikimate → chorismate + phosphate in the cytosol. chorismate synthase (EC 4.2.3.5), encoded by 1235275.3.1512_9.peg. MetaNetX MNXR1160.
- chorismate → Prephenate in the cytosol. chorismate mutase (EC 5.4.99.5), encoded by 1235275.3.1791_10.peg. MetaNetX MNXR1159.
- L-Arogenate + Oxaloacetate ⇌ L-aspartate + Prephenate in the cytosol. L-arogenate:2-oxoglutarate aminotransferase (EC 2.6.1.57), encoded by 1235275.3.1992_21.peg or 1235275.3.1993_21.peg or 1235275.3.820_17.peg. MetaNetX MNXR8691.
- H+ + Prephenate → CO2 + H2O + keto-phenylpyruvate in the cytosol. prephenate dehydratase (EC 4.2.1.51), encoded by 1235275.3.1971_13.peg. MetaNetX MNXR4404.
- 2-Oxoglutarate + L-phenylalanine ⇌ L-glutamate + keto-phenylpyruvate in the cytosol. Phenylalanine Transaminase (EC 2.6.1.1, 2.6.1.42, 2.6.1.5, 2.6.1.57, 2.6.1.58, 2.6.1.9), encoded by 1235275.3.1992_21.peg or 1235275.3.1993_21.peg or 1235275.3.820_17.peg. Rhea 25155; KEGG R00694; MetaNetX MNXR102631.

Genes: 1235275.3.1791_10.peg, 1235275.3.1512_9.peg, C766_RS0108640, C766_RS0107305, C766_RS0104400, 1235275.3.1992_21.peg, 1235275.3.1993_21.peg, 1235275.3.820_17.peg, 1235275.3.1971_13.peg, 1235275.3.1510_6.peg, C766_RS0107950, 1235275.3.1592_1.peg